Microbial metabolism in diverse environments - Stutzerimonas balearica (part 3 of 3)
KEGG pathway pbm01120
Organism: Stutzerimonas balearica (Prokaryotes > Bacteria > other Gammaproteobacteria > Stutzerimonas)
Genes are placed on KEGG's reference pathway by orthology. The organism may not use every step.

[Further reactions]
beta-D-Glucose <=> beta-D-Glucose 6-phosphate. ATP + beta-D-Glucose <=> ADP + beta-D-Glucose 6-phosphate (R01600, EC 2.7.1.2). Catalysed by glucokinase: CL52_07750.
alpha-D-Glucose <=> alpha-D-Glucose 6-phosphate. ATP + alpha-D-Glucose <=> ADP + alpha-D-Glucose 6-phosphate (R01786, EC 2.7.1.2). Catalysed by glucokinase: CL52_07750.
D-Glucose 1-phosphate <=> alpha-D-Glucose 6-phosphate (R00959, EC 5.4.2.2). Catalysed by phosphoglucomutase: CL52_00180; phosphomannomutase / phosphoglucomutase: CL52_02170.
Butanal <=> Butanoyl-CoA. Butanal + CoA + NAD+ <=> Butanoyl-CoA + NADH + H+ (R01172, EC 1.2.1.10, 1.2.1.87). Catalysed by acetaldehyde/propanal dehydrogenase: CL52_14715.
Butanoyl-CoA <=> Crotonoyl-CoA. Butanoyl-CoA + FAD <=> FADH2 + Crotonoyl-CoA (R01175, EC 1.3.8.1). Catalysed by butyryl-CoA dehydrogenase: CL52_10095.
Pyridoxamine <=> Pyridoxal. Pyridoxamine + H2O + Oxygen <=> Pyridoxal + Ammonia + Hydrogen peroxide (R01710, EC 1.4.3.5). Catalysed by pyridoxamine 5'-phosphate oxidase: CL52_13060.
Pyridoxine <=> Pyridoxal. Pyridoxine + Oxygen <=> Pyridoxal + Hydrogen peroxide (R01711, EC 1.4.3.5). Catalysed by pyridoxamine 5'-phosphate oxidase: CL52_13060.
L-Homoserine <=> O-Phospho-L-homoserine. ATP + L-Homoserine <=> ADP + O-Phospho-L-homoserine (R01771, EC 2.7.1.39). Catalysed by phosphoserine / homoserine phosphotransferase: thrH, CL52_14320; homoserine kinase type II: CL52_20090.
O-Phospho-L-homoserine <=> L-Threonine. O-Phospho-L-homoserine + H2O <=> L-Threonine + Orthophosphate (R01466, EC 4.2.3.1). Catalysed by threonine synthase: CL52_15405.
L-Threonine <=> Glycine. L-Threonine <=> Glycine + Acetaldehyde (R00751, EC 4.1.2.48). Catalysed by threonine aldolase: CL52_08780.
L-Homoserine <=> L-Aspartate 4-semialdehyde. L-Homoserine + NAD+ <=> L-Aspartate 4-semialdehyde + NADH + H+ (R01773, EC 1.1.1.3). Catalysed by homoserine dehydrogenase: CL52_15410.
L-Homoserine <=> L-Aspartate 4-semialdehyde. L-Homoserine + NADP+ <=> L-Aspartate 4-semialdehyde + NADPH + H+ (R01775, EC 1.1.1.3). Catalysed by homoserine dehydrogenase: CL52_15410.
L-Homoserine <=> O-Succinyl-L-homoserine. Succinyl-CoA + L-Homoserine <=> CoA + O-Succinyl-L-homoserine (R01777, EC 2.3.1.46). Catalysed by homoserine O-acetyltransferase/O-succinyltransferase: metX (CL52_19075).
Androsta-1,4-diene-3,17-dione <=> 9alpha-Hydroxyandrosta-1,4-diene-3,17-dione. Androsta-1,4-diene-3,17-dione + 2 Reduced ferredoxin + 2 H+ + Oxygen <=> 9alpha-Hydroxyandrosta-1,4-diene-3,17-dione + 2 Oxidized ferredoxin + H2O (R09860, EC 1.14.15.30). Catalysed by 3-ketosteroid 9alpha-monooxygenase subunit A: CL52_10355; 3-ketosteroid 9alpha-monooxygenase subunit B: CL52_03850.
N-Succinyl-LL-2,6-diaminoheptanedioate <=> LL-2,6-Diaminoheptanedioate. N-Succinyl-LL-2,6-diaminoheptanedioate + H2O <=> Succinate + LL-2,6-Diaminoheptanedioate (R02734, EC 3.5.1.18). Catalysed by succinyl-diaminopimelate desuccinylase: CL52_06520.
LL-2,6-Diaminoheptanedioate <=> meso-2,6-Diaminoheptanedioate (R02735, EC 5.1.1.7). Catalysed by diaminopimelate epimerase: CL52_02360.
meso-2,6-Diaminoheptanedioate <=> L-Lysine. meso-2,6-Diaminoheptanedioate <=> L-Lysine + CO2 (R00451, EC 4.1.1.20). Catalysed by diaminopimelate decarboxylase: CL52_02365, CL52_19365.
D-Fructose <=> D-Fructose 1-phosphate. Protein N(pi)-phospho-L-histidine + D-Fructose <=> Protein histidine + D-Fructose 1-phosphate (R03232, EC 2.7.1.202). Catalysed by fructose PTS system EIIBC or EIIC component: CL52_04225.
2-Carboxy-2,5-dihydro-5-oxofuran-2-acetate <=> 2-Oxo-2,3-dihydrofuran-5-acetate. 2-Carboxy-2,5-dihydro-5-oxofuran-2-acetate <=> 2-Oxo-2,3-dihydrofuran-5-acetate + CO2 (R03470, EC 4.1.1.44). Catalysed by 4-carboxymuconolactone decarboxylase: CL52_03935.
3-Hydroxy-3-(4-methylpent-3-en-1-yl)glutaryl-CoA <=> 7-Methyl-3-oxo-6-octenoyl-CoA. 3-Hydroxy-3-(4-methylpent-3-en-1-yl)glutaryl-CoA <=> 7-Methyl-3-oxo-6-octenoyl-CoA + Acetate (R08090, EC 4.1.3.4). Catalysed by hydroxymethylglutaryl-CoA lyase: CL52_04920.
7-Methyl-3-oxo-6-octenoyl-CoA <=> 5-Methylhex-4-enoyl-CoA + Acetyl-CoA. 7-Methyl-3-oxo-6-octenoyl-CoA + CoA <=> 5-Methylhex-4-enoyl-CoA + Acetyl-CoA (R08091, EC 2.3.1.16). Catalysed by acetyl-CoA acyltransferase: CL52_10865, fadA.
(2E)-5-Methylhexa-2,4-dienoyl-CoA <=> 3-Hydroxy-5-methylhex-4-enoyl-CoA. (2E)-5-Methylhexa-2,4-dienoyl-CoA + H2O <=> 3-Hydroxy-5-methylhex-4-enoyl-CoA (R08093, EC 4.2.1.17). Catalysed by enoyl-CoA hydratase: CL52_10055; 3-hydroxyacyl-CoA dehydrogenase / enoyl-CoA hydratase / 3-hydroxybutyryl-CoA epimerase / enoyl-CoA isomerase: fadB.
3-Hydroxy-5-methylhex-4-enoyl-CoA <=> 5-Methyl-3-oxo-4-hexenoyl-CoA. 3-Hydroxy-5-methylhex-4-enoyl-CoA + NAD+ <=> 5-Methyl-3-oxo-4-hexenoyl-CoA + NADH + H+ (R08094, EC 1.1.1.35). Catalysed by 3-hydroxyacyl-CoA dehydrogenase / enoyl-CoA hydratase / 3-hydroxybutyryl-CoA epimerase / enoyl-CoA isomerase: fadB.
5-Methyl-3-oxo-4-hexenoyl-CoA <=> 3-Methylcrotonyl-CoA. 5-Methyl-3-oxo-4-hexenoyl-CoA + CoA <=> 3-Methylcrotonyl-CoA + Acetyl-CoA (R08095, EC 2.3.1.16). Catalysed by acetyl-CoA acyltransferase: CL52_10865, fadA.
O-Phospho-L-serine <=> 3-Phosphonooxypyruvate. O-Phospho-L-serine + 2-Oxoglutarate <=> 3-Phosphonooxypyruvate + L-Glutamate (R04173, EC 2.6.1.52). Catalysed by phosphoserine aminotransferase: CL52_07870, CL52_09075.
2,3,4,5-Tetrahydrodipicolinate <=> (2S,4S)-4-Hydroxy-2,3,4,5-tetrahydrodipicolinate. 2,3,4,5-Tetrahydrodipicolinate + NAD+ + H2O <=> (2S,4S)-4-Hydroxy-2,3,4,5-tetrahydrodipicolinate + NADH + H+ (R04198, EC 1.17.1.8). Catalysed by 4-hydroxy-tetrahydrodipicolinate reductase: CL52_04425.
2,3,4,5-Tetrahydrodipicolinate <=> (2S,4S)-4-Hydroxy-2,3,4,5-tetrahydrodipicolinate. 2,3,4,5-Tetrahydrodipicolinate + NADP+ + H2O <=> (2S,4S)-4-Hydroxy-2,3,4,5-tetrahydrodipicolinate + NADPH + H+ (R04199, EC 1.17.1.8). Catalysed by 4-hydroxy-tetrahydrodipicolinate reductase: CL52_04425.
3-Chloro-cis,cis-muconate <=> Protoanemonin. 3-Chloro-cis,cis-muconate <=> Protoanemonin + Hydrochloric acid + CO2 (R05390, EC 5.5.1.1). Catalysed by muconate cycloisomerase: CL52_07440.
2,3,4,5-Tetrahydrodipicolinate <=> N-Succinyl-2-L-amino-6-oxoheptanedioate. Succinyl-CoA + 2,3,4,5-Tetrahydrodipicolinate + H2O <=> CoA + N-Succinyl-2-L-amino-6-oxoheptanedioate (R04365, EC 2.3.1.117). Catalysed by 2,3,4,5-tetrahydropyridine-2,6-dicarboxylate N-succinyltransferase: CL52_14000.
N-Succinyl-LL-2,6-diaminoheptanedioate <=> N-Succinyl-2-L-amino-6-oxoheptanedioate. N-Succinyl-LL-2,6-diaminoheptanedioate + 2-Oxoglutarate <=> N-Succinyl-2-L-amino-6-oxoheptanedioate + L-Glutamate (R04475, EC 2.6.1.17). Catalysed by N-succinyldiaminopimelate aminotransferase: CL52_13975.
3-Sulfocatechol <=> 2-Hydroxymuconate. 3-Sulfocatechol + Oxygen + H2O <=> 2-Hydroxymuconate + Sulfite (R07795, EC 1.13.11.2). Catalysed by catechol 2,3-dioxygenase: CL52_14695.
Ethanol <=> Acetaldehyde. Ethanol + 2 Ferricytochrome c <=> 2 Ferrocytochrome c + Acetaldehyde + 2 H+ (R05198, EC 1.1.2.8). Catalysed by alcohol dehydrogenase (cytochrome c): CL52_09455, CL52_09750.
2-Chloroethanol <=> Chloroacetaldehyde. 2-Chloroethanol + 2 Ferricytochrome c <=> Chloroacetaldehyde + 2 Ferrocytochrome c + 2 H+ (R05285, EC 1.1.2.8). Catalysed by alcohol dehydrogenase (cytochrome c): CL52_09455, CL52_09750.
4-Methylmuconolactone <=> 3-Methyl-cis,cis-hexadienedioate (R05300, EC 5.5.1.1). Catalysed by muconate cycloisomerase: CL52_07440.
trans-3-Chloro-2-propene-1-ol <=> trans-3-Chloroallyl aldehyde. trans-3-Chloro-2-propene-1-ol + NAD+ <=> trans-3-Chloroallyl aldehyde + NADH + H+ (R05233, EC 1.1.1.1). Catalysed by S-(hydroxymethyl)glutathione dehydrogenase / alcohol dehydrogenase: CL52_10505, CL52_12870; alcohol dehydrogenase, propanol-preferring: CL52_00760, CL52_17355.
cis-3-Chloro-2-propene-1-ol <=> cis-3-Chloroallyl aldehyde. cis-3-Chloro-2-propene-1-ol + NAD+ <=> cis-3-Chloroallyl aldehyde + NADH + H+ (R05234, EC 1.1.1.1). Catalysed by S-(hydroxymethyl)glutathione dehydrogenase / alcohol dehydrogenase: CL52_10505, CL52_12870; alcohol dehydrogenase, propanol-preferring: CL52_00760, CL52_17355.
Fluorene <=> Fluoren-9-ol. Fluorene + Oxygen + NADH + H+ <=> Fluoren-9-ol + NAD+ + H2O (R05422, EC 1.14.12.12). Catalysed by naphthalene 1,2-dioxygenase ferredoxin component: CL52_14605; naphthalene 1,2-dioxygenase subunit alpha: CL52_14610; naphthalene 1,2-dioxygenase subunit beta: CL52_14615; naphthalene 1,2-dioxygenase ferredoxin reductase component: CL52_14600.
Fluorene <=> (+)-(3S,4R)-cis-3,4-Dihydroxy-3,4-dihydrofluorene. Fluorene + Oxygen + NADH + H+ <=> (+)-(3S,4R)-cis-3,4-Dihydroxy-3,4-dihydrofluorene + NAD+ (R05423, EC 1.14.12.12). Catalysed by naphthalene 1,2-dioxygenase ferredoxin component: CL52_14605; naphthalene 1,2-dioxygenase subunit alpha: CL52_14610; naphthalene 1,2-dioxygenase subunit beta: CL52_14615; naphthalene 1,2-dioxygenase ferredoxin reductase component: CL52_14600.
Ethylbenzene <=> Styrene. Ethylbenzene <=> Styrene + 2 H+ (R05424, EC 1.14.12.12). Catalysed by naphthalene 1,2-dioxygenase ferredoxin component: CL52_14605; naphthalene 1,2-dioxygenase subunit alpha: CL52_14610; naphthalene 1,2-dioxygenase subunit beta: CL52_14615; naphthalene 1,2-dioxygenase ferredoxin reductase component: CL52_14600.
3-Vinylcatechol <=> 2-Hydroxy-6-oxoocta-2,4,7-trienoate. 3-Vinylcatechol + Oxygen <=> 2-Hydroxy-6-oxoocta-2,4,7-trienoate (R05404, EC 1.13.11.2). Catalysed by catechol 2,3-dioxygenase: CL52_14695.
2-Hydroxy-6-oxoocta-2,4,7-trienoate <=> 2-Hydroxy-2,4-pentadienoate + Acrylic acid. 2-Hydroxy-6-oxoocta-2,4,7-trienoate + H2O <=> 2-Hydroxy-2,4-pentadienoate + Acrylic acid (R05362, EC 3.7.1.9). Catalysed by 2-hydroxymuconate-semialdehyde hydrolase: CL52_14705.
Ethylbenzene <=> (S)-1-Phenylethanol. Ethylbenzene + Oxygen + NADH + H+ <=> (S)-1-Phenylethanol + NAD+ + H2O (R05425, EC 1.14.12.12). Catalysed by naphthalene 1,2-dioxygenase ferredoxin component: CL52_14605; naphthalene 1,2-dioxygenase subunit alpha: CL52_14610; naphthalene 1,2-dioxygenase subunit beta: CL52_14615; naphthalene 1,2-dioxygenase ferredoxin reductase component: CL52_14600.
Acetophenone <=> 2-Hydroxyacetophenone. 2 Acetophenone + Oxygen <=> 2 2-Hydroxyacetophenone (R05427, EC 1.14.12.12). Catalysed by naphthalene 1,2-dioxygenase ferredoxin component: CL52_14605; naphthalene 1,2-dioxygenase subunit alpha: CL52_14610; naphthalene 1,2-dioxygenase subunit beta: CL52_14615; naphthalene 1,2-dioxygenase ferredoxin reductase component: CL52_14600.
Benzoylacetyl-CoA <=> Benzoyl-CoA. Benzoylacetyl-CoA + CoA <=> Benzoyl-CoA + Acetyl-CoA (R05506, EC 2.3.1.16). Catalysed by acetyl-CoA acyltransferase: CL52_10865, fadA.
(S)-1-Phenylethanol <=> Acetophenone. (S)-1-Phenylethanol + Oxygen + NADH + H+ <=> Acetophenone + NAD+ + 2 H2O (R05426, EC 1.14.12.12). Catalysed by naphthalene 1,2-dioxygenase ferredoxin component: CL52_14605; naphthalene 1,2-dioxygenase subunit alpha: CL52_14610; naphthalene 1,2-dioxygenase subunit beta: CL52_14615; naphthalene 1,2-dioxygenase ferredoxin reductase component: CL52_14600.
4-Chlorocatechol <=> 3-Chloro-cis,cis-muconate. 4-Chlorocatechol + Oxygen <=> 3-Chloro-cis,cis-muconate (R04258, EC 1.13.11.1). Catalysed by catechol 1,2-dioxygenase: CL52_07450.
4-Chlorocatechol <=> 5-Chloro-2-hydroxymuconic semialdehyde. 4-Chlorocatechol + Oxygen <=> 5-Chloro-2-hydroxymuconic semialdehyde (R05406, EC 1.13.11.2). Catalysed by catechol 2,3-dioxygenase: CL52_14695.
Urea-1-carboxylate <=> CO2. Urea-1-carboxylate + H2O <=> 2 CO2 + 2 Ammonia (R00005, EC 3.5.1.54). Catalysed by allophanate hydrolase: CL52_00625.
Biuret <=> Urea-1-carboxylate. Biuret + H2O <=> Urea-1-carboxylate + Ammonia (R05563, EC 3.5.1.84). Catalysed by biuret amidohydrolase: CL52_00675.
1-Hydroxy-2-naphthoate <=> Naphthalene-1,2-diol. 1-Hydroxy-2-naphthoate + NADH + H+ + Oxygen <=> Naphthalene-1,2-diol + CO2 + NAD+ + H2O (R05632, EC 1.14.13.1). Catalysed by salicylate hydroxylase: CL52_14690.
1-Methylnaphthalene <=> cis-1,2-Dihydroxy-1,2-dihydro-8-methylnaphthalene. 1-Methylnaphthalene + Oxygen + NADH + H+ <=> cis-1,2-Dihydroxy-1,2-dihydro-8-methylnaphthalene + NAD+ (R06909, EC 1.14.12.12). Catalysed by naphthalene 1,2-dioxygenase ferredoxin component: CL52_14605; naphthalene 1,2-dioxygenase subunit alpha: CL52_14610; naphthalene 1,2-dioxygenase subunit beta: CL52_14615; naphthalene 1,2-dioxygenase ferredoxin reductase component: CL52_14600.
cis-1,2-Dihydroxy-1,2-dihydro-8-methylnaphthalene <=> 1,2-Dihydroxy-8-methylnaphthalene. cis-1,2-Dihydroxy-1,2-dihydro-8-methylnaphthalene + NAD+ <=> 1,2-Dihydroxy-8-methylnaphthalene + NADH + H+ (R06910, EC 1.3.1.29). Catalysed by cis-1,2-dihydro-1,2-dihydroxynaphthalene/dibenzothiophene dihydrodiol dehydrogenase: CL52_14620.
3-Methylsalicylate <=> 2,3-Dihydroxytoluene. 3-Methylsalicylate + Oxygen + NADH + H+ <=> 2,3-Dihydroxytoluene + NAD+ + CO2 + H2O (R06915, EC 1.14.13.1). Catalysed by salicylate hydroxylase: CL52_14690.
1-Hydroxymethylnaphthalene <=> 1-Naphthaldehyde. 1-Hydroxymethylnaphthalene + NAD+ <=> 1-Naphthaldehyde + NADH + H+ (R06917, EC 1.1.1.1). Catalysed by S-(hydroxymethyl)glutathione dehydrogenase / alcohol dehydrogenase: CL52_10505, CL52_12870; alcohol dehydrogenase, propanol-preferring: CL52_00760, CL52_17355.
(2-Naphthyl)methanol <=> 2-Naphthaldehyde. (2-Naphthyl)methanol + NAD+ <=> 2-Naphthaldehyde + NADH + H+ (R06927, EC 1.1.1.1). Catalysed by S-(hydroxymethyl)glutathione dehydrogenase / alcohol dehydrogenase: CL52_10505, CL52_12870; alcohol dehydrogenase, propanol-preferring: CL52_00760, CL52_17355.
(2-Naphthyl)methanol <=> cis-1,2-Dihydroxy-1,2-dihydro-7-hydroxymethylnaphthalene. (2-Naphthyl)methanol + Oxygen + NADH + H+ <=> cis-1,2-Dihydroxy-1,2-dihydro-7-hydroxymethylnaphthalene + NAD+ (R06930, EC 1.14.12.12). Catalysed by naphthalene 1,2-dioxygenase ferredoxin component: CL52_14605; naphthalene 1,2-dioxygenase subunit alpha: CL52_14610; naphthalene 1,2-dioxygenase subunit beta: CL52_14615; naphthalene 1,2-dioxygenase ferredoxin reductase component: CL52_14600.
cis-1,2-Dihydroxy-1,2-dihydro-7-hydroxymethylnaphthalene <=> 1,2-Dihydroxy-7-hydroxymethylnaphthalene. cis-1,2-Dihydroxy-1,2-dihydro-7-hydroxymethylnaphthalene + NAD+ <=> 1,2-Dihydroxy-7-hydroxymethylnaphthalene + NADH + H+ (R06931, EC 1.3.1.29). Catalysed by cis-1,2-dihydro-1,2-dihydroxynaphthalene/dibenzothiophene dihydrodiol dehydrogenase: CL52_14620.
4-Hydroxymethylsalicylate <=> 4-Hydroxymethylcatechol. 4-Hydroxymethylsalicylate + Oxygen + NADH + H+ <=> 4-Hydroxymethylcatechol + NAD+ + H2O + CO2 (R06936, EC 1.14.13.1). Catalysed by salicylate hydroxylase: CL52_14690.
2-Methylnaphthalene <=> cis-1,2-Dihydroxy-1,2-dihydro-7-methylnaphthalene. 2-Methylnaphthalene + Oxygen + NADH + H+ <=> cis-1,2-Dihydroxy-1,2-dihydro-7-methylnaphthalene + NAD+ (R06937, EC 1.14.12.12). Catalysed by naphthalene 1,2-dioxygenase ferredoxin component: CL52_14605; naphthalene 1,2-dioxygenase subunit alpha: CL52_14610; naphthalene 1,2-dioxygenase subunit beta: CL52_14615; naphthalene 1,2-dioxygenase ferredoxin reductase component: CL52_14600.
4-Methylsalicylate <=> 4-Methylcatechol. 4-Methylsalicylate + Oxygen + NADH + H+ <=> 4-Methylcatechol + NAD+ + H2O + CO2 (R06939, EC 1.14.13.1). Catalysed by salicylate hydroxylase: CL52_14690.
Anthracene <=> Anthracene-cis-1,2-dihydrodiol. Anthracene + Oxygen + NADH + H+ <=> Anthracene-cis-1,2-dihydrodiol + NAD+ (R07704, EC 1.14.12.12). Catalysed by naphthalene 1,2-dioxygenase ferredoxin component: CL52_14605; naphthalene 1,2-dioxygenase subunit alpha: CL52_14610; naphthalene 1,2-dioxygenase subunit beta: CL52_14615; naphthalene 1,2-dioxygenase ferredoxin reductase component: CL52_14600.
Anthracene-cis-1,2-dihydrodiol <=> 1,2-Anthracenediol. Anthracene-cis-1,2-dihydrodiol + NAD+ <=> 1,2-Anthracenediol + NADH + H+ (R07705, EC 1.3.1.29). Catalysed by cis-1,2-dihydro-1,2-dihydroxynaphthalene/dibenzothiophene dihydrodiol dehydrogenase: CL52_14620.
Nitrobenzene <=> Catechol. Nitrobenzene + Oxygen + NADH + H+ <=> Catechol + Nitrite + NAD+ (R07706, EC 1.14.12.23). Catalysed by naphthalene 1,2-dioxygenase ferredoxin component: CL52_14605; naphthalene 1,2-dioxygenase subunit alpha: CL52_14610; naphthalene 1,2-dioxygenase subunit beta: CL52_14615; naphthalene 1,2-dioxygenase ferredoxin reductase component: CL52_14600.
Trinitrotoluene <=> 4-Hydroxylamino-2,6-dinitrotoluene. Trinitrotoluene + 2 NADPH + 2 H+ <=> 4-Hydroxylamino-2,6-dinitrotoluene + 2 NADP+ + H2O (R08014, EC 1.-.-.-). Catalysed by N-ethylmaleimide reductase: CL52_10530.
Trinitrotoluene <=> 4-Hydroxylamino-2,6-dinitrotoluene. Trinitrotoluene + 2 NADH + 2 H+ <=> 4-Hydroxylamino-2,6-dinitrotoluene + 2 NAD+ + H2O (R08017, EC 1.-.-.-). Catalysed by N-ethylmaleimide reductase: CL52_10530.
Trinitrotoluene <=> 2-Hydroxylamino-4,6-dinitrotoluene. Trinitrotoluene + 2 NADH + 2 H+ <=> 2-Hydroxylamino-4,6-dinitrotoluene + 2 NAD+ + H2O (R08042, EC 1.-.-.-). Catalysed by N-ethylmaleimide reductase: CL52_10530.
2-Fluorobenzoate <=> 2-Fluorocyclohexadiene-cis,cis-1,2-diol-1-carboxylate. 2-Fluorobenzoate + NADH + H+ + Oxygen <=> 2-Fluorocyclohexadiene-cis,cis-1,2-diol-1-carboxylate + NAD+ (R08100, EC 1.14.12.10). Catalysed by benzoate/toluate 1,2-dioxygenase subunit beta: CL52_07420; benzoate/toluate 1,2-dioxygenase reductase component: CL52_07425.
2-Fluorobenzoate <=> 6-Fluorocyclohexadiene-cis,cis-1,2-diol-1-carboxylate. 2-Fluorobenzoate + NADH + H+ + Oxygen <=> 6-Fluorocyclohexadiene-cis,cis-1,2-diol-1-carboxylate + NAD+ (R08101, EC 1.14.12.10). Catalysed by benzoate/toluate 1,2-dioxygenase subunit beta: CL52_07420; benzoate/toluate 1,2-dioxygenase reductase component: CL52_07425.
3-Fluorocatechol <=> 2-Fluoro-cis,cis-muconate. 3-Fluorocatechol + Oxygen <=> 2-Fluoro-cis,cis-muconate (R08114, EC 1.13.11.1). Catalysed by catechol 1,2-dioxygenase: CL52_07450.
4-Fluorocatechol <=> 3-Fluoro-cis,cis-muconate. 4-Fluorocatechol + Oxygen <=> 3-Fluoro-cis,cis-muconate (R08115, EC 1.13.11.1). Catalysed by catechol 1,2-dioxygenase: CL52_07450.
3-Fluoro-cis,cis-muconate <=> 4-Fluoromuconolactone (R08116, EC 5.5.1.1). Catalysed by muconate cycloisomerase: CL52_07440.
3-Fluorobenzoate <=> 3-Fluorocyclohexadiene-cis,cis-1,2-diol-1-carboxylate. 3-Fluorobenzoate + NADH + Oxygen + H+ <=> 3-Fluorocyclohexadiene-cis,cis-1,2-diol-1-carboxylate + NAD+ (R08108, EC 1.14.12.10). Catalysed by benzoate/toluate 1,2-dioxygenase subunit beta: CL52_07420; benzoate/toluate 1,2-dioxygenase reductase component: CL52_07425.
3-Fluorocyclohexadiene-cis,cis-1,2-diol-1-carboxylate <=> 3-Fluorocatechol. 3-Fluorocyclohexadiene-cis,cis-1,2-diol-1-carboxylate + NAD+ <=> 3-Fluorocatechol + NADH + CO2 + H+ (R08111, EC 1.3.1.25). Catalysed by dihydroxycyclohexadiene carboxylate dehydrogenase: benD.
3-Fluorobenzoate <=> 5-Fluorocyclohexadiene-cis,cis-1,2-diol-1-carboxylate. 3-Fluorobenzoate + NADH + H+ + Oxygen <=> 5-Fluorocyclohexadiene-cis,cis-1,2-diol-1-carboxylate + NAD+ (R08109, EC 1.14.12.10). Catalysed by benzoate/toluate 1,2-dioxygenase subunit beta: CL52_07420; benzoate/toluate 1,2-dioxygenase reductase component: CL52_07425.
5-Fluorocyclohexadiene-cis,cis-1,2-diol-1-carboxylate <=> 4-Fluorocatechol. 5-Fluorocyclohexadiene-cis,cis-1,2-diol-1-carboxylate + NAD+ <=> 4-Fluorocatechol + NADH + CO2 + H+ (R08112, EC 1.3.1.25). Catalysed by dihydroxycyclohexadiene carboxylate dehydrogenase: benD.
4-Fluorobenzoate <=> 4-Fluorocyclohexadiene-cis,cis-1,2-diol-1-carboxylate. 4-Fluorobenzoate + NADH + H+ + Oxygen <=> 4-Fluorocyclohexadiene-cis,cis-1,2-diol-1-carboxylate + NAD+ (R08110, EC 1.14.12.10). Catalysed by benzoate/toluate 1,2-dioxygenase subunit beta: CL52_07420; benzoate/toluate 1,2-dioxygenase reductase component: CL52_07425.
4-Fluorocyclohexadiene-cis,cis-1,2-diol-1-carboxylate <=> 4-Fluorocatechol. 4-Fluorocyclohexadiene-cis,cis-1,2-diol-1-carboxylate + NAD+ <=> 4-Fluorocatechol + NADH + CO2 + H+ (R08113, EC 1.3.1.25). Catalysed by dihydroxycyclohexadiene carboxylate dehydrogenase: benD.
L-Fucose <=> L-Fucono-1,5-lactone. L-Fucose + NAD+ <=> L-Fucono-1,5-lactone + NADH + H+ (R08926, EC 1.1.1.122). Catalysed by D-threo-aldose 1-dehydrogenase: CL52_00640.
Tetrachlorocatechol <=> Tetrachloro-cis,cis-muconate. Tetrachlorocatechol + Oxygen <=> Tetrachloro-cis,cis-muconate (R09134, EC 1.13.11.1). Catalysed by catechol 1,2-dioxygenase: CL52_07450.
Benzo[a]pyrene <=> Benzo[a]pyrene-cis-9,10-dihydrodiol. Benzo[a]pyrene + Oxygen + NADH + H+ <=> Benzo[a]pyrene-cis-9,10-dihydrodiol + NAD+ (R09159, EC 1.14.12.12). Catalysed by naphthalene 1,2-dioxygenase ferredoxin component: CL52_14605; naphthalene 1,2-dioxygenase subunit alpha: CL52_14610; naphthalene 1,2-dioxygenase subunit beta: CL52_14615; naphthalene 1,2-dioxygenase ferredoxin reductase component: CL52_14600.
Benzo[a]pyrene-cis-9,10-dihydrodiol <=> 9,10-Dihydroxybenzo[a]pyrene. Benzo[a]pyrene-cis-9,10-dihydrodiol + NAD+ <=> 9,10-Dihydroxybenzo[a]pyrene + NADH + H+ (R09183, EC 1.3.1.29). Catalysed by cis-1,2-dihydro-1,2-dihydroxynaphthalene/dibenzothiophene dihydrodiol dehydrogenase: CL52_14620.
cis-4,5-Dihydroxy-4,5-dihydropyrene <=> 4,5-Dihydroxypyrene. cis-4,5-Dihydroxy-4,5-dihydropyrene + NAD+ <=> 4,5-Dihydroxypyrene + NADH + H+ (R09162, EC 1.3.1.29). Catalysed by cis-1,2-dihydro-1,2-dihydroxynaphthalene/dibenzothiophene dihydrodiol dehydrogenase: CL52_14620.
2,4-Dinitrotoluene <=> 4-Methyl-5-nitrocatechol. 2,4-Dinitrotoluene + NADH + Oxygen + H+ <=> 4-Methyl-5-nitrocatechol + NAD+ + Nitrite (R09233, EC 1.14.12.24). Catalysed by naphthalene 1,2-dioxygenase ferredoxin component: CL52_14605; naphthalene 1,2-dioxygenase subunit alpha: CL52_14610; naphthalene 1,2-dioxygenase subunit beta: CL52_14615; naphthalene 1,2-dioxygenase ferredoxin reductase component: CL52_14600.
3,24-Dioxocholest-4-en-26-oyl-CoA <=> 3-Oxochol-4-en-24-oyl-CoA. 3,24-Dioxocholest-4-en-26-oyl-CoA + CoA <=> 3-Oxochol-4-en-24-oyl-CoA + Propanoyl-CoA (R13467, EC 2.3.1.16). Catalysed by acetyl-CoA acyltransferase: CL52_10865, fadA.
3,22-Dioxochol-4-en-24-oyl-CoA <=> 3-Oxopregnene-20-carboxyl-CoA. 3,22-Dioxochol-4-en-24-oyl-CoA + CoA <=> 3-Oxopregnene-20-carboxyl-CoA + Acetyl-CoA (R13471, EC 2.3.1.16). Catalysed by acetyl-CoA acyltransferase: CL52_10865, fadA.
3-[(3aS,4S,5R,7aS)-5-Hydroxy-7a-methyl-1-oxooctahydro-1H-inden-4-yl]-3-oxopropanoyl-CoA <=> (3aS,4S,5R,7aS)-5-Hydroxy-7a-methyl-1-oxooctahydro-1H-indene-4-carboxyl-CoA + Acetyl-CoA. 3-[(3aS,4S,5R,7aS)-5-Hydroxy-7a-methyl-1-oxooctahydro-1H-inden-4-yl]-3-oxopropanoyl-CoA + CoA <=> (3aS,4S,5R,7aS)-5-Hydroxy-7a-methyl-1-oxooctahydro-1H-indene-4-carboxyl-CoA + Acetyl-CoA (R13479, EC 2.3.1.16). Catalysed by acetyl-CoA acyltransferase: CL52_10865, fadA.
9-Carboxy-6-methyl-3,7-dioxononanoyl-CoA <=> 7-Carboxy-4-methyl-5-oxoheptanoyl-CoA. 9-Carboxy-6-methyl-3,7-dioxononanoyl-CoA + CoA <=> 7-Carboxy-4-methyl-5-oxoheptanoyl-CoA + Acetyl-CoA (R13483, EC 2.3.1.16). Catalysed by acetyl-CoA acyltransferase: CL52_10865, fadA.
Guanidine <=> Carboxyguanidine. ATP + Guanidine + HCO3- <=> ADP + Orthophosphate + Carboxyguanidine (R13626, EC 6.3.4.26). Catalysed by urea/guanidine carboxylase: CL52_00620.

[Other genes on the map]
CL52_06035: 2Fe-2S ferredoxin [K04755]

[Modules complete in this genome]
Ectoine biosynthesis, aspartate => ectoine (M00033)
Pentose phosphate pathway, non-oxidative phase, fructose-6P => ribose-5P (M00007)
Entner-Doudoroff pathway, glucose-6P => glyceraldehyde-3P + pyruvate (M00008)
Denitrification, nitrate => nitrogen (M00529)
Dissimilatory nitrate reduction, nitrate => ammonia (M00530)
Catechol ortho-cleavage, catechol => 3-oxoadipate (M00568)
Catechol meta-cleavage, catechol => acetyl-CoA / 4-methylcatechol => propanoyl-CoA (M00569)
Phosphate acetyltransferase-acetate kinase pathway, acetyl-CoA => acetate (M00579)
Methylcitrate cycle (M00982)

[Related pathways]
Glycolysis / Gluconeogenesis; Citrate cycle (TCA cycle); Pentose phosphate pathway; Fructose and mannose metabolism; Purine metabolism; Glycine, serine and threonine metabolism; Lysine biosynthesis; Lysine degradation; Tyrosine metabolism; Phenylalanine metabolism; Chlorocyclohexane and chlorobenzene degradation; Benzoate degradation; Fluorobenzoate degradation; Inositol phosphate metabolism; Pyruvate metabolism; Dioxin degradation; Xylene degradation; Toluene degradation; Polycyclic aromatic hydrocarbon degradation; Chloroalkane and chloroalkene degradation; Naphthalene degradation; Aminobenzoate degradation; Glyoxylate and dicarboxylate metabolism; Nitrotoluene degradation; Ethylbenzene degradation; Styrene degradation; Methane metabolism; Vitamin B6 metabolism; Nicotinate and nicotinamide metabolism; Atrazine degradation; Pinene, camphor and geraniol degradation; Nitrogen metabolism; Sulfur metabolism; Caprolactam degradation
